Glycerophospholipid metabolism in an organism or community that the file does not name
Subsystem of lane122s000601_bin.10.s (franciscozorrilla/soil_auxo), a genome-scale metabolic model of an organism or community that the file does not name. It holds 88 reactions and 10 genes.
The model file names no subsystems; reactions are grouped by the subsystem or pathway that their identifiers have in BiGG, VMH, KEGG or MetaCyc, so a group may be only a fragment of its pathway.

reaction | equation | compartment | EC | gene rule | PMID
2AGPEAT181: 2-acyl-glycerophospho-ethanolamine acyltransferase (n-C18:1) | 2-Acyl-sn-glycero-3-phosphoethanolamine (n-C18:1) + ATP + Octadecenoate (n-C18:1) -> AMP + Phosphatidylethanolamine (dioctadec-11-enoyl, n-C18:1) + Diphosphate | cytosol | - | - | -
2AGPGAT140: 2-acyl-glycerophospho-glycerol acyltransferase (n-C14:0) | 2-Acyl-sn-glycero-3-phosphoglycerol (n-C14:0) + ATP + Tetradecanoate (n-C14:0) -> AMP + Phosphatidylglycerol (ditetradecanoyl, n-C14:0) + Diphosphate | cytosol | - | - | -
2AGPGAT160: 2-acyl-glycerophospho-glycerol acyltransferase (n-C16:0) | 2-Acyl-sn-glycero-3-phosphoglycerol (n-C16:0) + ATP + Hexadecanoate (n-C16:0) -> AMP + Phosphatidylglycerol (dihexadecanoyl, n-C16:0) + Diphosphate | cytosol | - | - | -
2AGPGAT180: 2-acyl-glycerophospho-glycerol acyltransferase (n-C18:0) | 2-Acyl-sn-glycero-3-phosphoglycerol (n-C18:0) + ATP + Octadecanoate (n-C18:0) -> AMP + Phosphatidylglycerol (dioctadecanoyl, n-C18:0) + Diphosphate | cytosol | - | - | -
ACPPAT120: Acyl-(acyl carrier protein):phosphate acyltransferase (C12:0) | Dodecanoyl-ACP (n-C12:0ACP) + H+ + Phosphate -> Acyl carrier protein + Dodecanoly-phosphate (n-C12:0) | cytosol | - | NODE_26_length_28237_cov_2_629119_9 | -
APG3PAT120: Acyl-phosphate:glycerol-3-phosphate acyltransferase (C12:0) | Dodecanoly-phosphate (n-C12:0) + Glycerol 3-phosphate -> 1-dodecanoyl-sn-glycerol 3-phosphate + H+ + Phosphate | cytosol | - | - | -
AGPAT120: 1-tetradecanoyl-sn-glycerol 3-phosphate O-acyltransferase (n-C12:0) | 1-dodecanoyl-sn-glycerol 3-phosphate + Dodecanoyl-ACP (n-C12:0ACP) -> Acyl carrier protein + 1,2-didodecanoyl-sn-glycerol 3-phosphate | cytosol | 2.3.1.51 | - | -
DASYN120: CDP-diacylglycerol synthetase (n-C12:0) | CTP + H+ + 1,2-didodecanoyl-sn-glycerol 3-phosphate -> CDP-1,2-didodecanoylglycerol + Diphosphate | cytosol | 2.7.7.41 | NODE_232_length_5340_cov_2_110963_4 | -
PGSA120: Phosphatidylglycerol synthase (n-C12:0) | CDP-1,2-didodecanoylglycerol + Glycerol 3-phosphate -> CMP + H+ + Phosphatidylglycerophosphate (didodecanoyl, n-C12:0) | cytosol | 2.7.8.5 | - | -
PGPP120: Phosphatidylglycerol phosphate phosphatase (n-C14:0) | H2O + Phosphatidylglycerophosphate (didodecanoyl, n-C12:0) -> Phosphatidylglycerol (didodecanoyl, n-C12:0) + Phosphate | cytosol | 3.1.3.27 | - | -
PSSA120: Phosphatidylserine syntase (n-C12:0) | CDP-1,2-didodecanoylglycerol + L-Serine -> CMP + H+ + Phosphatidylserine (didodecanoyl, n-C12:0) | cytosol | 2.7.8.8 | NODE_64_length_18204_cov_2_173443_11 | -
PSD120: Phosphatidylserine decarboxylase (n-C12:0) | H+ + Phosphatidylserine (didodecanoyl, n-C12:0) -> CO2 + Phosphatidylethanolamine (didodecanoyl, n-C12:0) | cytosol | 4.1.1.65 | NODE_232_length_5340_cov_2_110963_6 | -
ACPPAT141: Acyl-(acyl carrier protein):phosphate acyltransferase (C14:1) | H+ + Phosphate + Cis-tetradec-7-enoyl-[acyl-carrier protein] (n-C14:1) -> Acyl carrier protein + Tetradecanoyl-phosphate (n-C14:1) | cytosol | - | NODE_26_length_28237_cov_2_629119_9 | -
APG3PAT141: Acyl-phosphate:glycerol-3-phosphate acyltransferase (C14:1) | Glycerol 3-phosphate + Tetradecanoyl-phosphate (n-C14:1) -> 1-tetradec-7-enoyl-sn-glycerol 3-phosphate + H+ + Phosphate | cytosol | - | - | -
AGPAT141: 1-tetradec-7-enoyl-sn-glycerol 3-phosphate O-acyltransferase (n-C14:1) | 1-tetradec-7-enoyl-sn-glycerol 3-phosphate + Cis-tetradec-7-enoyl-[acyl-carrier protein] (n-C14:1) -> Acyl carrier protein + 1,2-ditetradec-7-enoyl-sn-glycerol 3-phosphate | cytosol | 2.3.1.51 | - | -
DASYN141: CDP-diacylglycerol synthetase (n-C14:1) | CTP + H+ + 1,2-ditetradec-7-enoyl-sn-glycerol 3-phosphate -> CDP-1,2-ditetradec-7-enoylglycerol + Diphosphate | cytosol | 2.7.7.41 | NODE_232_length_5340_cov_2_110963_4 | -
PGSA141: Phosphatidylglycerol synthase (n-C14:1) | CDP-1,2-ditetradec-7-enoylglycerol + Glycerol 3-phosphate -> CMP + H+ + Phosphatidylglycerophosphate (ditetradec-7-enoyl, n-C14:1) | cytosol | - | - | -
PGPP141: Phosphatidylglycerol phosphate phosphatase (n-C14:1) | H2O + Phosphatidylglycerophosphate (ditetradec-7-enoyl, n-C14:1) -> Phosphatidylglycerol (ditetradec-7-enoyl, n-C14:1) + Phosphate | cytosol | - | - | -
PSSA141: Phosphatidylserine syntase (n-C14:1) | CDP-1,2-ditetradec-7-enoylglycerol + L-Serine -> CMP + H+ + Phosphatidylserine (ditetradec-7-enoyl, n-C14:1) | cytosol | - | NODE_64_length_18204_cov_2_173443_11 | -
PSD141: Phosphatidylserine decarboxylase (n-C14:1) | H+ + Phosphatidylserine (ditetradec-7-enoyl, n-C14:1) -> CO2 + Phosphatidylethanolamine (ditetradec-7-enoyl, n-C14:1) | cytosol | - | NODE_232_length_5340_cov_2_110963_6 | -
ACPPAT161: Acyl-(acyl carrier protein):phosphate acyltransferase (C16:1) | H+ + Cis-hexadec-9-enoyl-[acyl-carrier protein] (n-C16:1) + Phosphate -> Acyl carrier protein + Hexadecanoyl-phosphate (n-C16:1) | cytosol | - | NODE_26_length_28237_cov_2_629119_9 | -
APG3PAT161: Acyl-phosphate:glycerol-3-phosphate acyltransferase (C16:1) | Glycerol 3-phosphate + Hexadecanoyl-phosphate (n-C16:1) -> 1-hexadec-9-enoyl-sn-glycerol 3-phosphate + H+ + Phosphate | cytosol | - | - | -
AGPAT161: 1-hexadec-7-enoyl-sn-glycerol 3-phosphate O-acyltransferase (n-C16:1) | 1-hexadec-9-enoyl-sn-glycerol 3-phosphate + Cis-hexadec-9-enoyl-[acyl-carrier protein] (n-C16:1) -> Acyl carrier protein + 1,2-dihexadec-9-enoyl-sn-glycerol 3-phosphate | cytosol | 2.3.1.51 | - | -
DASYN161: CDP-diacylglycerol synthetase (n-C16:1) | CTP + H+ + 1,2-dihexadec-9-enoyl-sn-glycerol 3-phosphate -> CDP-1,2-dihexadec-9-enoylglycerol + Diphosphate | cytosol | 2.7.7.41 | NODE_232_length_5340_cov_2_110963_4 | -
PGSA161: Phosphatidylglycerol synthase (n-C16:1) | CDP-1,2-dihexadec-9-enoylglycerol + Glycerol 3-phosphate -> CMP + H+ + Phosphatidylglycerophosphate (dihexadec-9-enoyl, n-C16:1) | cytosol | 2.7.8.5 | - | -
PGPP161: Phosphatidylglycerol phosphate phosphatase (n-C16:1) | H2O + Phosphatidylglycerophosphate (dihexadec-9-enoyl, n-C16:1) -> Phosphatidylglycerol (dihexadec-9-enoyl, n-C16:1) + Phosphate | cytosol | 3.1.3.27 | - | -
PSSA161: Phosphatidylserine syntase (n-C16:1) | CDP-1,2-dihexadec-9-enoylglycerol + L-Serine -> CMP + H+ + Phosphatidylserine (dihexadec-9-enoyl, n-C16:1) | cytosol | 2.7.8.8 | NODE_64_length_18204_cov_2_173443_11 | -
PSD161: Phosphatidylserine decarboxylase (n-C16:1) | H+ + Phosphatidylserine (dihexadec-9-enoyl, n-C16:1) -> CO2 + Phosphatidylethanolamine (dihexadec-9enoyl, n-C16:1) | cytosol | 4.1.1.65 | NODE_232_length_5340_cov_2_110963_6 | -
DAGK140: Diacylglycerol kinase (n-C14:0) | 1,2-Diacyl-sn-glycerol (ditetradecanoyl, n-C14:0) + ATP -> ADP + H+ + 1,2-ditetradecanoyl-sn-glycerol 3-phosphate | cytosol | - | - | -
DASYN140: CDP-diacylglycerol synthetase (n-C14:0) | CTP + H+ + 1,2-ditetradecanoyl-sn-glycerol 3-phosphate -> CDP-1,2-ditetradecanoylglycerol + Diphosphate | cytosol | 2.7.7.41 | NODE_232_length_5340_cov_2_110963_4 | -
PGSA140: Phosphatidylglycerol synthase (n-C14:0) | CDP-1,2-ditetradecanoylglycerol + Glycerol 3-phosphate -> CMP + H+ + Phosphatidylglycerophosphate (ditetradecanoyl, n-C14:0) | cytosol | - | - | -
DAGK160: Diacylglycerol kinase (n-C16:0) | 1,2-Diacyl-sn-glycerol (dihexadecanoyl, n-C16:0) + ATP -> ADP + H+ + 1,2-dihexadecanoyl-sn-glycerol 3-phosphate | cytosol | 2.7.1.107 | - | -
DASYN160: CDP-diacylglycerol synthetase (n-C16:0) | CTP + H+ + 1,2-dihexadecanoyl-sn-glycerol 3-phosphate -> CDP-1,2-dihexadecanoylglycerol + Diphosphate | cytosol | 2.7.7.41 | NODE_232_length_5340_cov_2_110963_4 | -
PGSA160: Phosphatidylglycerol synthase (n-C16:0) | CDP-1,2-dihexadecanoylglycerol + Glycerol 3-phosphate -> CMP + H+ + Phosphatidylglycerophosphate (dihexadecanoyl, n-C16:0) | cytosol | 2.7.8.5 | - | -
DAGK180: Diacylglycerol kinase (n-C18:0) | 1,2-Diacyl-sn-glycerol (dioctadecanoyl, n-C18:0) + ATP -> ADP + H+ + 1,2-dioctadecanoyl-sn-glycerol 3-phosphate | cytosol | - | - | -
DASYN180: CDP-diacylglycerol synthetase (n-C18:0) | CTP + H+ + 1,2-dioctadecanoyl-sn-glycerol 3-phosphate -> CDP-1,2-dioctadecanoylglycerol + Diphosphate | cytosol | 2.7.7.41 | NODE_232_length_5340_cov_2_110963_4 | -
PGSA180: Phosphatidylglycerol synthase (n-C18:0) | CDP-1,2-dioctadecanoylglycerol + Glycerol 3-phosphate -> CMP + H+ + Phosphatidylglycerophosphate (dioctadecanoyl, n-C18:0) | cytosol | 2.7.8.5 | - | -
DAGK181: Diacylglycerol kinase (n-C18:1) | 1,2-Diacyl-sn-glycerol (dioctadec-11-enoyl, n-C18:1) + ATP -> ADP + H+ + 1,2-dioctadec-11-enoyl-sn-glycerol 3-phosphate | cytosol | - | - | -
DASYN181: CDP-diacylglycerol synthetase (n-C18:1) | CTP + H+ + 1,2-dioctadec-11-enoyl-sn-glycerol 3-phosphate -> CDP-1,2-dioctadec-11-enoylglycerol + Diphosphate | cytosol | 2.7.7.41 | NODE_232_length_5340_cov_2_110963_4 | -
PGSA181: Phosphatidylglycerol synthase (n-C18:1) | CDP-1,2-dioctadec-11-enoylglycerol + Glycerol 3-phosphate -> CMP + H+ + Phosphatidylglycerophosphate (dioctadec-11-enoyl, n-C18:1) | cytosol | 2.7.8.5 | - | -
PGPP181: Phosphatidylglycerol phosphate phosphatase (n-C18:1) | H2O + Phosphatidylglycerophosphate (dioctadec-11-enoyl, n-C18:1) -> Phosphatidylglycerol (dioctadec-11-enoyl, n-C18:1) + Phosphate | cytosol | 3.1.3.27 | - | -
G3PD1ir: Glycerol 3 phosphate dehydrogenase  NAD | Dihydroxyacetone phosphate + H+ + NADH <-> Glycerol 3-phosphate + NAD+ | cytosol | 1.1.1.8, 1.1.1.94 | NODE_126_length_11475_cov_2_689858_9 or NODE_163_length_9189_cov_2_165167_2 | -
G3PAT120: Glycerol-3-phosphate acyltransferase (C12:0) | Dodecanoyl-ACP (n-C12:0ACP) + Glycerol 3-phosphate -> 1-dodecanoyl-sn-glycerol 3-phosphate + Acyl carrier protein | cytosol | 2.3.1.15 | NODE_126_length_11475_cov_2_689858_8 or (NODE_126_length_11475_cov_2_689858_8 and NODE_26_length_28237_cov_2_629119_9) | -
G3PAT141: Glycerol-3-phosphate acyltransferase (C14:1) | Glycerol 3-phosphate + Cis-tetradec-7-enoyl-[acyl-carrier protein] (n-C14:1) -> 1-tetradec-7-enoyl-sn-glycerol 3-phosphate + Acyl carrier protein | cytosol | 2.3.1.15 | NODE_126_length_11475_cov_2_689858_8 or (NODE_126_length_11475_cov_2_689858_8 and NODE_26_length_28237_cov_2_629119_9) | -
G3PAT161: Glycerol-3-phosphate acyltransferase (C16:1) | Glycerol 3-phosphate + Cis-hexadec-9-enoyl-[acyl-carrier protein] (n-C16:1) -> 1-hexadec-9-enoyl-sn-glycerol 3-phosphate + Acyl carrier protein | cytosol | 2.3.1.15 | NODE_126_length_11475_cov_2_689858_8 or (NODE_126_length_11475_cov_2_689858_8 and NODE_26_length_28237_cov_2_629119_9) | -
GPDDA2: Glycerophosphodiester phosphodiesterase (Glycerophosphoethanolamine) | Sn-Glycero-3-phosphoethanolamine + H2O -> Ethanolamine + Glycerol 3-phosphate + H+ | cytosol | 3.1.4.2, 3.1.4.46 | NODE_112_length_12408_cov_1_918255_9 or NODE_90_length_14448_cov_2_686939_9 | -
GPDDA4: Glycerophosphodiester phosphodiesterase (Glycerophosphoglycerol) | Glycerophosphoglycerol + H2O -> Glycerol 3-phosphate + Glycerol + H+ | cytosol | 3.1.4.46 | NODE_112_length_12408_cov_1_918255_9 or NODE_90_length_14448_cov_2_686939_9 | -
PGPP120pp: Phosphatidylglycerol phosphate phosphatase (periplasm, n-C14:0) | H2O + Phosphatidylglycerophosphate (didodecanoyl, n-C12:0) -> Phosphatidylglycerol (didodecanoyl, n-C12:0) + Phosphate | periplasm | 3.1.3.27 | - | -
PLIPA2G120pp: Phospholipase A2 (phosphatidylglycerol, n-C12:0) (periplasm) | H2O + Phosphatidylglycerol (didodecanoyl, n-C12:0) -> 1-Acyl-sn-glycero-3-phosphoglycerol (n-C12:0) + Dodecanoate (n-C12:0) + H+ | periplasm | - | - | -
LPLIPAL1G120pp: Lysophospholipase L1 (2-acylglycerophosphoglycerol, n-C12:0) (periplasm) | 1-Acyl-sn-glycero-3-phosphoglycerol (n-C12:0) + H2O -> Dodecanoate (n-C12:0) + Glycerophosphoglycerol + H+ | periplasm | - | NODE_91_length_14234_cov_2_725366_13 | -
PGPP140pp: Phosphatidylglycerol phosphate phosphatase (periplasm, n-C14:0) | H2O + Phosphatidylglycerophosphate (ditetradecanoyl, n-C14:0) -> Phosphatidylglycerol (ditetradecanoyl, n-C14:0) + Phosphate | periplasm | - | - | -
CLPNS140pp: Cardiolipin synthase (periplasmic, n-C14:0) | 2 Phosphatidylglycerol (ditetradecanoyl, n-C14:0) <-> Cardiolipin (tetratetradecanoyl, n-C14:0) + Glycerol | periplasm | - | - | -
CLPNH140pp: Cardiolipin hydrolase (periplasm, n-C14:0) | Cardiolipin (tetratetradecanoyl, n-C14:0) + H2O -> H+ + 1,2-ditetradecanoyl-sn-glycerol 3-phosphate + Phosphatidylglycerol (ditetradecanoyl, n-C14:0) | periplasm | - | - | -
PAPA140pp: Phosphatidate phosphatase (periplasmic, n-C14:0) | H2O + 1,2-ditetradecanoyl-sn-glycerol 3-phosphate -> 1,2-Diacyl-sn-glycerol (ditetradecanoyl, n-C14:0) + Phosphate | periplasm | - | - | -
PLIPA1G140pp: Phospholipase A1 (phosphatidylglycerol, n-C14:0) (periplasm) | H2O + Phosphatidylglycerol (ditetradecanoyl, n-C14:0) -> 2-Acyl-sn-glycero-3-phosphoglycerol (n-C14:0) + H+ + Tetradecanoate (n-C14:0) | periplasm | - | - | -
CLPNS160pp: Cardiolipin synthase (periplasmic, n-C16:0) | 2 Phosphatidylglycerol (dihexadecanoyl, n-C16:0) <-> Cardiolipin (tetrahexadecanoyl, n-C16:0) + Glycerol | periplasm | - | - | -
CLPNH160pp: Cardiolipin hydrolase (periplasm, n-C16:0) | Cardiolipin (tetrahexadecanoyl, n-C16:0) + H2O -> H+ + 1,2-dihexadecanoyl-sn-glycerol 3-phosphate + Phosphatidylglycerol (dihexadecanoyl, n-C16:0) | periplasm | - | - | -
PAPA160pp: Phosphatidate phosphatase (periplasmic, n-C16:0) | H2O + 1,2-dihexadecanoyl-sn-glycerol 3-phosphate -> 1,2-Diacyl-sn-glycerol (dihexadecanoyl, n-C16:0) + Phosphate | periplasm | 3.1.3.4 | - | -
PLIPA1G160pp: Phospholipase A1 (phosphatidylglycerol, n-C16:0) (periplasm) | H2O + Phosphatidylglycerol (dihexadecanoyl, n-C16:0) -> 2-Acyl-sn-glycero-3-phosphoglycerol (n-C16:0) + H+ + Hexadecanoate (n-C16:0) | periplasm | - | - | -
CLPNS180pp: Cardiolipin synthase (periplasmic, n-C18:0) | 2 Phosphatidylglycerol (dioctadecanoyl, n-C18:0) <-> Cardiolipin (tetraoctadecanoyl, n-C18:0) + Glycerol | periplasm | - | - | -
CLPNH180pp: Cardiolipin hydrolase (periplasm, n-C18:0) | Cardiolipin (tetraoctadecanoyl, n-C18:0) + H2O -> H+ + 1,2-dioctadecanoyl-sn-glycerol 3-phosphate + Phosphatidylglycerol (dioctadecanoyl, n-C18:0) | periplasm | - | - | -
PAPA180pp: Phosphatidate phosphatase (periplasmic, n-C18:0) | H2O + 1,2-dioctadecanoyl-sn-glycerol 3-phosphate -> 1,2-Diacyl-sn-glycerol (dioctadecanoyl, n-C18:0) + Phosphate | periplasm | - | - | -
PLIPA1G180pp: Phospholipase A1 (phosphatidylglycerol, n-C18:0) (periplasm) | H2O + Phosphatidylglycerol (dioctadecanoyl, n-C18:0) -> 2-Acyl-sn-glycero-3-phosphoglycerol (n-C18:0) + H+ + Octadecanoate (n-C18:0) | periplasm | - | - | -
CLPNS181pp: Cardiolipin synthase (periplasmic, n-C18:1) | 2 Phosphatidylglycerol (dioctadec-11-enoyl, n-C18:1) <-> Cardiolipin (tetraoctadec-11-enoyl, n-C18:1) + Glycerol | periplasm | - | - | -
CLPNH181pp: Cardiolipin hydrolase (periplasm, n-C18:1) | Cardiolipin (tetraoctadec-11-enoyl, n-C18:1) + H2O -> H+ + 1,2-dioctadec-11-enoyl-sn-glycerol 3-phosphate + Phosphatidylglycerol (dioctadec-11-enoyl, n-C18:1) | periplasm | - | - | -
PAPA181pp: Phosphatidate phosphatase (periplasmic, n-C18:1) | H2O + 1,2-dioctadec-11-enoyl-sn-glycerol 3-phosphate -> 1,2-Diacyl-sn-glycerol (dioctadec-11-enoyl, n-C18:1) + Phosphate | periplasm | - | - | -
PGPP141pp: Phosphatidylglycerol phosphate phosphatase (periplasm, n-C14:1) | H2O + Phosphatidylglycerophosphate (ditetradec-7-enoyl, n-C14:1) -> Phosphatidylglycerol (ditetradec-7-enoyl, n-C14:1) + Phosphate | periplasm | - | - | -
PLIPA2G141pp: Phospholipase A2 (phosphatidylglycerol, n-C14:1) (periplasm) | H2O + Phosphatidylglycerol (ditetradec-7-enoyl, n-C14:1) -> 1-Acyl-sn-glycero-3-phosphoglycerol (n-C14:1) + H+ + Tetradecenoate (n-C14:1) | periplasm | - | - | -
LPLIPAL1G141pp: Lysophospholipase L1 (2-acylglycerophosphoglycerol, n-C14:1) (periplasm) | 1-Acyl-sn-glycero-3-phosphoglycerol (n-C14:1) + H2O -> Glycerophosphoglycerol + H+ + Tetradecenoate (n-C14:1) | periplasm | - | NODE_91_length_14234_cov_2_725366_13 | -
PGPP160pp: Phosphatidylglycerol phosphate phosphatase (periplasm, n-C16:0) | H2O + Phosphatidylglycerophosphate (dihexadecanoyl, n-C16:0) -> Phosphatidylglycerol (dihexadecanoyl, n-C16:0) + Phosphate | periplasm | 3.1.3.27 | - | -
PGPP161pp: Phosphatidylglycerol phosphate phosphatase (periplasm, n-C16:1) | H2O + Phosphatidylglycerophosphate (dihexadec-9-enoyl, n-C16:1) -> Phosphatidylglycerol (dihexadec-9-enoyl, n-C16:1) + Phosphate | periplasm | 3.1.3.27 | - | -
PLIPA2G161pp: Phospholipase A2 (phosphatidylglycerol, n-C16:1) (periplasm) | H2O + Phosphatidylglycerol (dihexadec-9-enoyl, n-C16:1) -> 1-Acyl-sn-glycero-3-phosphoglycerol (n-C16:1) + H+ + Hexadecenoate (n-C16:1) | periplasm | - | - | -
LPLIPAL1G161pp: Lysophospholipase L1 (2-acylglycerophosphoglycerol, n-C16:1) (periplasm) | 1-Acyl-sn-glycero-3-phosphoglycerol (n-C16:1) + H2O -> Glycerophosphoglycerol + H+ + Hexadecenoate (n-C16:1) | periplasm | - | NODE_91_length_14234_cov_2_725366_13 | -
PGPP180pp: Phosphatidylglycerol phosphate phosphatase (periplasm, n-C18:0) | H2O + Phosphatidylglycerophosphate (dioctadecanoyl, n-C18:0) -> Phosphatidylglycerol (dioctadecanoyl, n-C18:0) + Phosphate | periplasm | 3.1.3.27 | - | -
PGPP181pp: Phosphatidylglycerol phosphate phosphatase (periplasm, n-C18:1) | H2O + Phosphatidylglycerophosphate (dioctadec-11-enoyl, n-C18:1) -> Phosphatidylglycerol (dioctadec-11-enoyl, n-C18:1) + Phosphate | periplasm | 3.1.3.27 | - | -
PLIPA1E181pp: Phospholipase A1 (phosphatidylethanolamine, n-C18:1) (periplasm) | H2O + Phosphatidylethanolamine (dioctadec-11-enoyl, n-C18:1) -> 2-Acyl-sn-glycero-3-phosphoethanolamine (n-C18:1) + H+ + Octadecenoate (n-C18:1) | periplasm | - | - | -
PLIPA2A120pp: Phospholipase A2 (phosphatidate, n-C12:0) (periplasm) | H2O + 1,2-didodecanoyl-sn-glycerol 3-phosphate -> 1-dodecanoyl-sn-glycerol 3-phosphate + Dodecanoate (n-C12:0) + H+ | periplasm | 3.1.1.4 | - | -
LPLIPAL1A120pp: Lysophospholipase L1 (2-acylglycerophosphotidate, n-C12:0) (periplasm) | 1-dodecanoyl-sn-glycerol 3-phosphate + H2O -> Dodecanoate (n-C12:0) + Glycerol 3-phosphate + H+ | periplasm | 3.1.1.5 | NODE_91_length_14234_cov_2_725366_13 | -
PLIPA2A141pp: Phospholipase A2 (phosphatidate, n-C14:1) (periplasm) | H2O + 1,2-ditetradec-7-enoyl-sn-glycerol 3-phosphate -> 1-tetradec-7-enoyl-sn-glycerol 3-phosphate + H+ + Tetradecenoate (n-C14:1) | periplasm | 3.1.1.4 | - | -
LPLIPAL1A141pp: Lysophospholipase L1 (2-acylglycerophosphotidate, n-C14:1) (periplasm) | 1-tetradec-7-enoyl-sn-glycerol 3-phosphate + H2O -> Glycerol 3-phosphate + H+ + Tetradecenoate (n-C14:1) | periplasm | 3.1.1.5 | NODE_91_length_14234_cov_2_725366_13 | -
PLIPA2A161pp: Phospholipase A2 (phosphatidate, n-C16:1) (periplasm) | H2O + 1,2-dihexadec-9-enoyl-sn-glycerol 3-phosphate -> 1-hexadec-9-enoyl-sn-glycerol 3-phosphate + H+ + Hexadecenoate (n-C16:1) | periplasm | - | - | -
LPLIPAL1A161pp: Lysophospholipase L1 (2-acylglycerophosphotidate, n-C16:1) (periplasm) | 1-hexadec-9-enoyl-sn-glycerol 3-phosphate + H2O -> Glycerol 3-phosphate + H+ + Hexadecenoate (n-C16:1) | periplasm | - | NODE_91_length_14234_cov_2_725366_13 | -
PLIPA2E120pp: Phospholipase A2 (phosphatidylethanolamine, n-C12:0) (periplasm) | H2O + Phosphatidylethanolamine (didodecanoyl, n-C12:0) -> 1-Acyl-sn-glycero-3-phosphoethanolamine (n-C12:0) + Dodecanoate (n-C12:0) + H+ | periplasm | - | - | -
LPLIPAL1E120pp: Lysophospholipase L1 (2-acylglycerophosphoethanolamine, n-C12:0) (periplasm) | 1-Acyl-sn-glycero-3-phosphoethanolamine (n-C12:0) + H2O -> Dodecanoate (n-C12:0) + Sn-Glycero-3-phosphoethanolamine + H+ | periplasm | - | NODE_91_length_14234_cov_2_725366_13 | -
PLIPA2E141pp: Phospholipase A2 (phosphatidylethanolamine, n-C14:1) (periplasm) | H2O + Phosphatidylethanolamine (ditetradec-7-enoyl, n-C14:1) -> 1-Acyl-sn-glycero-3-phosphoethanolamine (n-C14:1) + H+ + Tetradecenoate (n-C14:1) | periplasm | - | - | -
LPLIPAL1E141pp: Lysophospholipase L1 (2-acylglycerophosphoethanolamine, n-C14:1) (periplasm) | 1-Acyl-sn-glycero-3-phosphoethanolamine (n-C14:1) + H2O -> Sn-Glycero-3-phosphoethanolamine + H+ + Tetradecenoate (n-C14:1) | periplasm | - | NODE_91_length_14234_cov_2_725366_13 | -
PLIPA2E161pp: Phospholipase A2 (phosphatidylethanolamine, n-C16:1) (periplasm) | H2O + Phosphatidylethanolamine (dihexadec-9enoyl, n-C16:1) -> 1-Acyl-sn-glycero-3-phosphoethanolamine (n-C16:1) + H+ + Hexadecenoate (n-C16:1) | periplasm | - | - | -
LPLIPAL1E161pp: Lysophospholipase L1 (2-acylglycerophosphoethanolamine, n-C16:1) (periplasm) | 1-Acyl-sn-glycero-3-phosphoethanolamine (n-C16:1) + H2O -> Sn-Glycero-3-phosphoethanolamine + H+ + Hexadecenoate (n-C16:1) | periplasm | - | NODE_91_length_14234_cov_2_725366_13 | -

Genes: NODE_26_length_28237_cov_2_629119_9, NODE_232_length_5340_cov_2_110963_4, NODE_126_length_11475_cov_2_689858_8, NODE_126_length_11475_cov_2_689858_9, NODE_163_length_9189_cov_2_165167_2, NODE_112_length_12408_cov_1_918255_9, NODE_90_length_14448_cov_2_686939_9, NODE_91_length_14234_cov_2_725366_13, NODE_232_length_5340_cov_2_110963_6, NODE_64_length_18204_cov_2_173443_11